Cysteine and methionine metabolism in an organism or community that the file does not name
Subsystem of blankName (saezlab/metabo-usecases), a genome-scale metabolic model of an organism or community that the file does not name. It holds 46 reactions and 46 genes.

1. S-Adenosyl-L-homocysteine hydrolase, EC 3.3.1.1
   H2O + SAH -> adenosine + homocysteine  (cytosol)
   Genes: Ahcy or Ahcyl2
   Evidence: PMID 8093102

2. L-serine hydro-lyase (adding homocysteine, EC 4.2.1.22
   homocysteine + serine -> H2O + L-cystathionine  (cytosol)
   Genes: Cbs
   Evidence: PMID 681363

3. L-cystathionine cysteine-lyase (deaminating, EC 4.4.1.1
   H2O + L-cystathionine -> 2-oxobutyrate + cysteine + H+ + NH3  (cytosol)
   Genes: Cth
   Evidence: PMID 10212249, 629532

4. L-Cysteine:2-oxoglutarate aminotransferase, EC 2.6.1.1, 2.6.1.3
   AKG + cysteine <-> glutamate + mercaptopyruvate  (cytosol)
   Genes: Got1 or Got2
   Evidence: PMID 7426616, 7719646

5. MAR05391, EC 2.6.1.5
   4-methylthio-2-oxobutanoic acid + glutamate -> AKG + methionine  (cytosol)
   Genes: Tat

6. L-cysteate:2-oxoglutarate aminotransferase, EC 2.6.1.1, 2.6.1.3
   3-sulfopyruvate + glutamate <-> AKG + L-cysteate  (cytosol)
   Genes: Got1 or Got2

7. ATP:L-methionine S-adenosyltransferase, EC 2.5.1.6
   ATP + H2O + methionine -> Pi + PPi + SAM  (cytosol)
   Genes: Mat1a or Mat2a or Mat2b
   Evidence: PMID 7213623

8. MAR03919, EC 3.5.1.14
   H2O + N-acetylmethionine <-> acetate + methionine  (cytosol)
   Genes: Acy1
   Evidence: PMID 9518469

9. L-Methionine:oxygen oxidoreductase (deaminating), EC 1.4.3.2
   H2O + methionine + O2 -> 4-methylthio-2-oxobutanoic acid + H+ + H2O2 + NH3  (cytosol)
   Genes: Il4i1 or Il4i1b

10. Methionine Transaminase, EC 3.1.1.3
   methionine + pyruvate <-> alanine + 4-Methyl-Thio-Oxo-Butyrate  (cytosol)
   Evidence: PMID 1770796, 3689352, 7848263, 619045

11. Methionine Decarboxylase, EC 3.1.1.3
   H+ + 4-Methyl-Thio-Oxo-Butyrate -> CO2 + 3-Methyl-Thio-Propionate  (cytosol)
   Evidence: PMID 100496, 619045

12. 3-mercaptopyruvate:sulfide sulfurtransferase, EC 2.8.1.2
   H+ + mercaptopyruvate + sulfite -> H2S2O3 + pyruvate  (cytosol)
   Genes: Mpst or Tst
   Evidence: PMID 1953758, 851908

13. 3-mercaptopyruvate:sulfide sulfurtransferase, EC 2.8.1.2
   mercaptopyruvate + sulfite -> pyruvate + thiosulfate  (cytosol)
   Genes: Mpst or Tst

14. MAR06518, EC 2.8.1.2
   hydrogen-cyanide + mercaptopyruvate -> H+ + pyruvate + thiocyanate  (cytosol)
   Genes: Mpst or Tst

15. MAR06523, EC 1.11.1.7, 1.2.4.4, 1.8.1.4
   H+ + H2O2 + thiocyanate <-> H2O + hypothiocyanite  (cytosol)
   Genes: Epx or Lpo or Prdx6 or Pxdn or Tmem91

16. 3-Mercaptolactate:NAD+ oxidoreductase, EC 1.1.1.27
   3-mercaptolactate + NAD+ <-> H+ + mercaptopyruvate + NADH  (cytosol)
   Genes: Ldhal6b or Ldhb or Ldhc

17. MAR03995, EC 1.8.1.9
   cystine + H+ + NADPH <-> 2 cysteine + NADP+  (cytosol)
   Genes: Atg9b or Txnrd1 or Txnrd2 or Txnrd3
   Evidence: PMID 18042542

18. L-cysteine:NAD+ oxidoreductase, EC 1.8.1.6
   cystine + H+ + NADH <-> 2 cysteine + NAD+  (cytosol)

19. L-cysteine hydrogen-sulfide-lyase (deaminating, EC 4.4.1.1, 4.4.1.8
   cysteine + H2O -> 2 H+ + H2S + NH3 + pyruvate  (cytosol)
   Genes: Cth
   Evidence: PMID 10212249, 629532

20. L-serine hydro-lyase (adding hydrogen sulfide, L-cysteine-forming), EC 4.2.1.22
   H+ + H2S + serine -> cysteine + H2O  (cytosol)
   Genes: Cbs
   Evidence: PMID 681363

21. MAR08682
   cystine + 2 GSH <-> 2 cysteine + GSSG  (cytosol)

22. MAR08685
   3-mercaptolactate + cysteine + NAD+ -> 3-mercaptolactate-cysteine-disulfide + H+ + NADH  (cytosol)

23. Formation of Sulfocysteine
   cysteine + H+ + sulfite <-> S-Sulfo-L-Cysteine  (cytosol)
   Evidence: PMID 2621485

24. Formation of Homocystine
   2 GSH + L-Homocystine <-> GSSG + 2 homocysteine  (cytosol)
   Evidence: PMID 6808450, 24302617

25. 5-methyltetrahydrofolate:L-homocysteine S-methyltransferase, EC 2.1.1.13
   5-methyl-THF + homocysteine -> H+ + methionine + THF  (cytosol)
   Genes: Mtr
   Evidence: PMID 7961628, 9013615

26. MAR03920, EC 3.1.1.2
   H2O + homocysteine-thiolactone <-> H+ + homocysteine  (cytosol)
   Genes: Pon1 or Pon2 or Pon3
   Evidence: PMID 12234471, 11226414

27. MAR03922, EC 2.3.1.1
   CoA + H+ + N-acetyl-L-cystathionine <-> acetyl-CoA + L-cystathionine  (mitochondria)
   Genes: Nags
   Evidence: PMID 7126172

28. MAR05418, EC 2.3.1.1
   CoA + H+ + N-acetylmethionine <-> acetyl-CoA + methionine  (mitochondria)
   Genes: Nags
   Evidence: PMID 12594532, 12459178

29. MAR05419, EC 2.3.1.1
   CoA + H+ + N-acetyl-L-cysteine <-> acetyl-CoA + cysteine  (mitochondria)
   Genes: Nags
   Evidence: PMID 8898873, 7126172

30. L-Cysteine:2-oxoglutarate aminotransferase, EC 2.6.1.1
   AKG + cysteine <-> glutamate + mercaptopyruvate  (mitochondria)
   Genes: Got2

31. L-cysteate:2-oxoglutarate aminotransferase, EC 2.6.1.1, 2.6.1.3
   3-sulfopyruvate + glutamate <-> AKG + L-cysteate  (mitochondria)
   Genes: Got2

32. S-Adenosyl-L-methionine:DNA (cytosine-5-)-methyltransferase, EC 2.1.1.37
   DNA + SAM -> DNA-5-methylcytosine + H+ + SAH  (cytosol)
   Genes: (Dnmt1 and Dnmt3b) or Dnmt3a or Dnmt3l or Trdmt1

33. adenosine 3',5'-bisphosphate,sulfite:oxidized-thioredoxin oxidoreductase (3'-phosphoadenosine-5'-phosphosulfate -forming)
   PAPS + thioredoxin -> 2 H+ + oxidized thioredoxin + PAP + sulfite  (cytosol)
   Genes: Sult1a1

34. 5-methylthio-5-deoxy-D-ribose-1-phosphate ketol-isomerase, EC 5.3.1.23
   methylthioribose-1p -> S-methyl-5-thio-D-ribulose-1-phosphate  (cytosol)
   Genes: Mri1

35. S-methyl-5-thio-D-ribulose-1-phosphate hydro-lyase, EC 4.2.1.109
   S-methyl-5-thio-D-ribulose-1-phosphate -> 2,3-diketo-5-methylthiopentyl-1-phosphate + H2O  (cytosol)
   Genes: Apip

36. Acireductone Synthase, EC 3.1.3.77
   2,3-diketo-5-methylthiopentyl-1-phosphate + H2O -> 1,2-dihydroxy-5-(methylthio)pent-1-en-3-one + Pi  (cytosol)
   Genes: Enoph1
   Evidence: PMID 21749716

37. 1,2-dihydroxy-5-(methylthio)pent-1-en-3-one:oxygen oxidoreductase (formate- and CO-forming), EC 1.13.11.53
   1,2-dihydroxy-5-(methylthio)pent-1-en-3-one + O2 -> 3-(methylthio)propionic acid + CO + formate + 2 H+  (cytosol)
   Genes: Adi1

38. Acireductone Dixoygenase 1, EC 1.13.11.54
   1,2-dihydroxy-5-(methylthio)pent-1-en-3-one + O2 -> 4-methylthio-2-oxobutanoic acid + formate + 2 H+  (cytosol)
   Genes: Adi1
   Evidence: PMID 21749716

39. thiosulfate:cyanide sulfurtranserase, EC 2.8.1.1
   hydrogen-cyanide + thiosulfate <-> H+ + sulfite + thiocyanate  (mitochondria)
   Genes: Mpst or Tst
   Evidence: PMID 1953758, 9070219

40. Sulfite:oxygen oxidoreductase, EC 1.8.3.1
   H2O + O2 + sulfite -> H2O2 + sulfate  (mitochondria)
   Genes: Suox
   Evidence: PMID 12763039, 16475804, 17459792

41. MAR08062
   dehydroalanine + NADPH + PAPS -> L-cysteate + NADP+ + PAP  (cytosol)
   Genes: Sult1a1

42. (R)-2-hydroxyacid:NAD+ oxidoreductase, EC 1.1.1.37
   (S)-3-sulfolactate + NAD+ <-> 3-sulfopyruvate + H+ + NADH  (cytosol)
   Genes: Mdh1 or Mdh1b

43. (R)-2-hydroxyacid:NAD+ oxidoreductase, EC 1.1.1.37
   (S)-3-sulfolactate + NAD+ <-> 3-sulfopyruvate + H+ + NADH  (mitochondria)
   Genes: Mdh2

44. S-adenosyl-L-methionine:DNA (cytosine-5-)-methyltransferase, EC 2.1.1.37
   DNA + SAM -> DNA-5-methylcytosine + H+ + SAH  (nucleus)
   Genes: (Dnmt1 and Dnmt3b) or Dnmt3a or Dnmt3l or Trdmt1

45. L-cystine thiocysteine-lyase (deaminating
   cystine + H2O -> H+ + NH3 + pyruvate + thiocysteine  (cytosol)
   Genes: Cth

46. Hypotaurine Oxidase, Extracellular
   O2 + 2 hypotaurine -> 2 taurine  (extracellular)